Gut microbiome atlas model msp_0777: Porphyrin and chlorophyll metabolism
Organism: Clostridiales bacterium RUG303 & RUG439 & RUG453 / Firmicutes bacterium CAG:129 (metagenomic species pangenome msp_0777)
20 reactions.
The model file names no subsystems; reactions are grouped by the subsystem or pathway that their identifiers have in BiGG, VMH, KEGG or MetaCyc, so a group may be only a fragment of its pathway.

1. 5-Aminolevulinate hydro-lyase(adding 5-aminolevulinate and (rxn00029), EC 4.2.1.24
   2 5-Aminolevulinate → 2 H2O + H+ + Porphobilinogen  (cytosol)

2. Porphobilinogen ammonia-lyase (polymerizing) (rxn00060), EC 2.5.1.61, 4.3.1.8
   H2O + 4 Porphobilinogen → 4 NH3 + Hydroxymethylbilane  (cytosol)

3. Hydroxymethylbilane hydro-lyase(cyclizing) (rxn02264), EC 4.2.1.75
   Hydroxymethylbilane ⇌ H2O + UroporphyrinogenIII  (cytosol)

4. Fe(II):oxygen oxidoreductase (rxn00056), EC 1.16.3.1
   O2 + 4 H+ + 4 Fe2+ → 2 H2O + 4 fe3  (cytosol)

5. Protoporphyrin ferro-lyase (rxn00224), EC 4.99.1.1
   Protoporphyrin + Fe2+ → Heme + 2 H+  (cytosol)

6. (S)-4-Amino-5-oxopentanoate 4,5-aminomutase (rxn01629), EC 5.4.3.8
   5-Aminolevulinate ⇌ L-Glutamate1-semialdehyde  (cytosol)

7. L-glutamate-semialdehyde: NADP+ (rxn06591), EC 1.2.1.70
   NADPH + H+ + L-Glutamyl-tRNA-Glu ⇌ NADP + L-Glutamate1-semialdehyde + tRNA-Glu  (cytosol)

8. L-Glutamate:tRNA(Glu) ligase (AMP-forming) (rxn06937), EC 6.1.1.17, 6.1.1.24
   ATP + L-Glutamate + H+ + tRNA-Glu → PPi + AMP + L-Glutamyl-tRNA-Glu  (cytosol)

9. S-adenosyl-L-methionine:magnesium-protoporphyrin-IX (rxn02959), EC 2.1.1.11
   S-Adenosyl-L-methionine + Mg-protoporphyrin IX ⇌ S-Adenosyl-homocysteine + Mg-Protoporphyrin IX 13-monomethyl ester  (cytosol)

10. S-Adenosyl-L-methionine:precorrin-3B C17-methyltransferase (rxn03513), EC 2.1.1.131
   S-Adenosyl-L-methionine + Precorrin 3B ⇌ S-Adenosyl-homocysteine + 2 H+ + Precorrin 4  (cytosol)

11. precorrin-3B C17-methyltransferase (rxn04047), EC 2.1.1.131
   S-Adenosyl-L-methionine + Cobalt-precorrin 3 ⇌ S-Adenosyl-homocysteine + H+ + Cobalt-precorrin 4  (cytosol)

12. alpha-ribazole 5-phosphate phosphatase (rxn03150), EC 3.1.3.73
   H2O + alpha-Ribazole 5'-phosphate → Phosphate + H+ + alpha-Ribazole  (cytosol)

13. Adenosylcobalamin 5'-phosphate synthase (rxn03538), EC 2.7.8.26
   alpha-Ribazole + Adenosylcobinamide-GDP ⇌ GMP + Calomide  (cytosol)

14. cob(I)alamin adenosyltransferase (rxn08194), EC 2.5.1.17
   ATP + Cbl ⇌ Calomide + Triphosphate  (cytosol)

15. ATP:cob(I)yrinic acid-a,c-diamide Cobeta-adenosyltransferase (rxn03535), EC 2.5.1.17
   Triphosphate + Adenosyl cobyrinate diamide → ATP + Cob(I)yrinate diamide  (cytosol)

16. ATP:cobinamide Cobeta-adenosyltransferase (rxn05029), EC 2.5.1.17
   Triphosphate + Adenosyl cobinamide → ATP + Cobinamide  (cytosol)

17. sirohydrochlorin cobalt-lyase (rxn04045), EC 4.99.1.3
   Cobalt-precorrin 2 → 2 H+ + Co2+ + Sirohydrochlorin  (cytosol)

18. coproporphyrinogen-III:S-adenosyl-L-methionine (rxn04704), EC 1.3.99.22
   2 S-Adenosyl-L-methionine + CoproporphyrinogenIII ⇌ 2 CO2 + 2 L-Methionine + ProtoporphyrinogenIX + 2 5'-Deoxyadenosine  (cytosol)

19. adenosylcobyric acid:(R)-1-aminopropan-2-ol ligase (ADP-forming) (rxn05054), EC 6.3.1.10
   ADP + Phosphate + H+ + Adenosyl cobinamide → ATP + 1-Aminopropan-2-ol + Adenosylcobyric acid  (cytosol)

20. adenosylcobyric acid:(R)-1-aminopropan-2-yl phosphate ligase (rxn04384), EC 6.3.1.10
   ATP + (R)-1-Aminopropan-2-yl phosphate + Adenosylcobyric acid ⇌ ADP + Phosphate + 2 H+ + Adenosyl cobinamide phosphate  (cytosol)